Gut microbiome atlas model msp_0151, a genome-scale metabolic model of Butyricimonas synergistica 2 (metagenomic species pangenome msp_0151): subsystems with one or two reactions
The model file names no subsystems; reactions are grouped by the subsystem or pathway that their identifiers have in BiGG, VMH, KEGG or MetaCyc, so a group may be only a fragment of its pathway.

(aminomethyl)phosphonate degradation
- H2O + PPi → 2 Phosphate + 2 H+ in the cytosol. Pyrophosphate phosphohydrolase (EC 3.6.1.1), no gene assigned.

pyruvate fermentation to acetate and lactate I
- NAD + CoA + Pyruvate → NADH + CO2 + Acetyl-CoA in the cytosol. pyruvate:NAD+ 2-oxidoreductase (CoA-acetylating) (EC 1.2.4.1, 1.8.1.4, 2.3.1.12, 1.2.1.51), no gene assigned.

Taurine and hypotaurine metabolism
- Phosphate + Acetyl-CoA + H+ ⇌ CoA + Acetylphosphate in the cytosol. Acetyl-CoA:orthophosphate acetyltransferase (EC 2.3.1.8), no gene assigned.
- ADP + Acetylphosphate → ATP + Acetate + H+ in the cytosol. ATP:acetate phosphotransferase (EC 2.7.2.1, 2.7.2.15), no gene assigned.

superoxide radicals degradation
- 2 O2- → O2 + H2O2 in the cytosol. Superoxide:superoxide oxidoreductase (EC 1.15.1.1), no gene assigned.

glucose and glucose-1-phosphate degradation
- H2O + Glucose-1-phosphate → Phosphate + D-Glucose + H+ in the cytosol. D-Glucose-1-phosphate phosphohydrolase (EC 3.1.3.10), no gene assigned.

Carbon fixation pathways in prokaryotes
- Acetyl-CoA + Oxaloacetate → (3S)-Citryl-CoA in the cytosol. (3S)-Citryl-CoA oxaloacetate-lyase (EC 4.1.3.34), no gene assigned.

superpathway of chorismate metabolism
- H2O + GTP → Formate + H+ + 7,8-Dihydroneopterin 3'-triphosphate in the cytosol. GTP 7,8-8,9-dihydrolase (EC 3.5.4.16), no gene assigned.

S-methyl-5-thio-alpha-D-ribose 1-phosphate degradation II
- MTTL + O-Acetyl-L-homoserine → Acetate + L-Methionine + H+ in the cytosol. O-Acetyl-L-homoserine acetate-lyase (adding methanethiol) (EC 2.5.1.49, 4.2.99.10), no gene assigned.

pentose phosphate pathway (oxidative branch) I
- NADP + D-glucose-6-phosphate ⇌ NADPH + H+ + 6-phospho-D-glucono-1-5-lactone in the cytosol. D-Glucose-6-phosphate:NADP+ 1-oxoreductase (EC 1.1.1.49), no gene assigned.

Carbon fixation in photosynthetic organisms
- D-fructose-6-phosphate + Glyceraldehyde3-phosphate ⇌ D-Xylulose5-phosphate + D-Erythrose4-phosphate in the cytosol. D-Fructose 6-phosphate:D-glyceraldehyde-3-phosphate glycolaldehyde (EC 2.2.1.1), no gene assigned.
- Sedoheptulose 1,7-bisphosphate ⇌ Glycerone-phosphate + D-Erythrose4-phosphate in the cytosol. Sedoheptulose 1,7-bisphosphate D-glyceraldehyde-3-phosphate-lyase (EC 4.1.2.13), no gene assigned.

Fatty acid elongation
- CoA + 3-Oxohexanoyl-CoA → Acetyl-CoA + Butyryl-CoA in the cytosol. Acetyl-CoA:acetyl-CoA C-acetyltransferase (EC 2.3.1.9, 2.3.1.16), no gene assigned.
- NADPH + H+ + 3-Oxoacyl-CoA → NADP + (R)-3-Hydroxyacyl-CoA in the cytosol. (3R)-3-Hydroxyacyl-CoA:NADP+ oxidoreductase (EC 1.1.1.36), no gene assigned.

Synthesis and degradation of ketone bodies
- HMG-CoA ⇌ Acetyl-CoA + Acetoacetate in the cytosol. (S)-3-Hydroxy-3-methylglutaryl-CoA acetoacetate-lyase (EC 4.1.3.4), no gene assigned.

superpathway of (Kdo)2-lipid A biosynthesis
- D-Arabinose5-phosphate ⇌ D-Ribulose5-phosphate in the cytosol. D-Arabinose-5-phosphate ketol-isomerase (EC 5.3.1.13), no gene assigned.

succinoglycan biosynthesis
- UDP-galactose + Undecaprenylphosphate ⇌ UMP + alpha-D-Galactosyl-diphosphoundecaprenol in the cytosol. UDP galactose:undecaprenyl-phosphate galactose phosphotransferase (EC 2.7.8.6), no gene assigned.

sedoheptulose bisphosphate bypass
- ATP + Sedoheptulose7-phosphate → ADP + Sedoheptulose 1,7-bisphosphate in the cytosol. ATP:Sedoheptulose 7-phosphate 1-phosphotransferase (EC 2.7.1.11), no gene assigned.

D-galacturonate degradation II
- H2O + NAD + D-Galacturonate → NADH + 2 H+ + D-Mucic acid in the cytosol. uronate:NAD+ 1-oxidoreductase (EC 1.1.1.203), no gene assigned.

L-lysine biosynthesis I
- Pyruvate + L-Aspartate4-semialdehyde → 2 H2O + H+ + Dihydrodipicolinate in the cytosol. L-Aspartate-4-semialdehyde hydro-lyase (adding pyruvate and (EC 4.2.1.52), no gene assigned.

C5-Branched dibasic acid metabolism
- ATP + CoA + Itaconate ⇌ ADP + Phosphate + Itaconyl-CoA in the cytosol. Itaconate:CoA ligase (ADP-forming) (EC 6.2.1.5), no gene assigned.

Cyanoamino acid metabolism
- H2O + (R)-Amygdalin → D-Glucose + (R)-Prunasin in the cytosol. amygdalin beta-glucosidase (EC 3.2.1.117), no gene assigned.
- H2O + (R)-Prunasin → D-Glucose + Mandelonitrile in the cytosol. (R)-Prunasin beta-D-glucohydrolase (EC 3.2.1.118), no gene assigned.

Tyrosine metabolism
- ATP + CoA + H+ + 4-Hydroxyphenylacetate → PPi + AMP + 4-Hydroxyphenylacetyl-CoA in the cytosol. 4-Hydroxyphenylacetate:CoA ligase (AMP-forming) (EC 6.2.1.30, 6.2.1.-), no gene assigned.
- NADH + H+ + 3,4-Dihydroxymandelaldehyde → NAD + 3,4-Dihydroxyphenylethyleneglycol in the cytosol. 3,4-Dihydroxyphenylethyleneglycol:NAD+ oxidoreductase (EC 1.1.1.1), no gene assigned.

glycocholate metabolism (bacteria)
- NADH + H+ + 3alpha,12alpha-Dihydroxy-7-oxo-5beta-cholanate → NAD + Cholate in the cytosol. 3alpha,7alpha,12alpha-Trihydroxy-5beta-cholanate:NAD+ (EC 1.1.1.159), no gene assigned.

phenylmercury acetate degradation
- NADP + Hg → NADPH + H+ + Hg2+ in the cytosol. Hg:NADP+ oxidoreductase (EC 1.16.1.1), no gene assigned.

methylglyoxal degradation VI
- NADH + H+ + D-Lactaldehyde → NAD + (R)-1,2-Propanediol in the cytosol. (R)-Propane-1,2-diol:NAD+ oxidoreductase (EC 1.1.1.77), no gene assigned.

superpathway of seleno-compound metabolism
- O-Acetyl-L-serine + Selenide ⇌ Acetate + H+ + Selenocysteine in the cytosol. O3-Acetyl-L-serine acetate-lyase (adding hydrogen sulfide) (EC 2.5.1.47), no gene assigned.

D-Arginine and D-ornithine metabolism
- H2O + NADP + 2,4-Diaminopentanoate ⇌ NADPH + NH3 + H+ + 2-Amino-4-oxopentanoate in the cytosol. D-threo-2,4-diaminopentanoate:NADP+ oxidoreductase(phosphorylating) (EC 1.2.1.12, 1.4.1.12), no gene assigned.

enterobacterial common antigen biosynthesis
- 2-Oxoglutarate + dTDP-4-amino-4,6-dideoxy-D-galactose → L-Glutamate + dTDP-4-oxo-6-deoxy-D-glucose in the cytosol. dTDP-4-amino-4,6-dideoxy-D-galactose:2-oxoglutarate aminotransferase (EC 2.6.1.59, 2.6.1.33), no gene assigned.
- UDP-N-acetylglucosamine + Undecaprenylphosphate ⇌ UMP + Undecaprenyl diphospho N-acetyl-glucosamine in the cytosol. UDP-N-acetylglucosamine:undecaprenylphosphate N-acetylglucosamine -1-phosphate transferase (EC 2.7.8.33), no gene assigned.

lactose degradation II
- H2O + 3-Ketolactose → beta-D-Glucose + 3-Keto-beta-D-galactose in the cytosol. 3-Ketolactose galactohydrolase (EC 3.2.1.23), no gene assigned.

Phenylpropanoid biosynthesis
- H2O + beta-D-Glucosyl-2-coumarinate → D-Glucose + 2-Coumarinate in the cytosol. beta-D-Glucosyl-2-coumarinate glucohydrolase (EC 3.2.1.21), no gene assigned.
- S-Adenosyl-L-methionine + 5-Hydroxyferuloyl-CoA ⇌ S-Adenosyl-homocysteine + H+ + Sinapoyl-CoA in the cytosol. S-adenosyl-L-methionine:caffeoyl-CoA 3-O-methyltransferase (EC 2.1.1.104), no gene assigned.

Caprolactam degradation
- NADPH + H+ + 6-Oxohexanoate → NADP + 6-Hydroxyhexanoate in the cytosol. 6-Hydroxyhexanoate:NADP+ oxidoreductase (EC 1.1.1.2), no gene assigned.
- FADH2 + 5-Carboxy-2-pentenoyl-CoA → FAD + Adipyl-CoA in the cytosol. dicarboxylate acyl-coa dehydrogenase (c6:0) (EC 1.3.99.-), no gene assigned.

Polycyclic aromatic hydrocarbon degradation
- NAD + Phthalate-4,5-cis-dihydrodiol → NADH + H+ + 4,5-Dihydroxyphthalate in the cytosol. cis-4,5-dihydroxycyclohexa-1(6),2-diene-1,2-dicarboxylate:NAD+ (EC 1.3.1.64), no gene assigned.

poly(ribitol phosphate) wall teichoic acid biosynthesis I (B. subtilis)
- UDP-N-acetyl-D-mannosamine + Undecaprenyl diphospho N-acetyl-glucosamine ⇌ UDP + N-Acetyl-beta-D-mannosaminyl-1,4-N-acetyl-D- glucosaminyldiphosphoundecaprenol in the cytosol. UDP-N-acetyl-D-mannosamine:N-acetyl-beta-D- (EC 2.4.1.187), no gene assigned.

acetyl-CoA fermentation to butanoate II
- NADPH + H+ + Acetoacetyl-CoA → NADP + 3-Hydroxybutanoyl-CoA in the cytosol. (S)-3-Hydroxybutanoyl-CoA:NADP+ oxidoreductase (EC 1.1.1.157), no gene assigned.

Butirosin and neomycin biosynthesis
- NADH + FMN + H+ → NAD + FMNH2 in the cytosol. FMNH2:NAD+ oxidoreductase (EC 1.5.1.29), no gene assigned.
- NADPH + FMN + H+ → NADP + FMNH2 in the cytosol. FMNH2:NADP+ oxidoreductase (EC 1.5.1.29), no gene assigned.

Biosynthesis of ansamycins
- ribose-5-phosphate + Aminofructose 6-phosphate → Sedoheptulose7-phosphate + Iminoerythrose 4-phosphate in the cytosol. sedoheptulose-7-phosphate:D-glyceraldehyde-3-phosphate (EC 2.2.1.1), no gene assigned.

Biosynthesis of vancomycin group antibiotics
- H+ + Pyridoxamine phosphate + dTDP 1-ester with (6R)-5,6-dihydro-4-hydroxy-6-methyl-5-oxo-2H-pyran ⇌ Pyridoxal phosphate + dTDP-3-amino-2,3,6-trideoxy-D-threo-hexopyranos-4-ulose in the cytosol. rxn04480, no gene assigned.

Bisphenol degradation
- Acetate + Quinol → H2O + 4-Hydroxyphenylacetate in the cytosol. aryl-ester hydrolase (EC 3.1.1.2), no gene assigned.

Naphthalene degradation
- NADH + H+ + 1-Naphthaldehyde → NAD + 1-Naphthalenemethanol in the cytosol. alcohol:NAD+ oxidoreductase (EC 1.1.1.1), no gene assigned.
- NADH + H+ + 2-Naphthaldehyde → NAD + (2-Naphthyl)methanol in the cytosol. alcohol:NAD+ oxidoreductase (EC 1.1.1.1), no gene assigned.

Metabolism of xenobiotics by cytochrome P450
- NADP + 1,2-Dihydronaphthalene-1,2-diol → NADPH + H+ + 1,2-Naphthalenediol in the cytosol. 1,2-Dihydronaphthalene-1,2-diol dehydrogenase (EC 1.3.1.20), no gene assigned.

Arachidonic acid metabolism
- 2 GSH + 5(S)-HPETE → H2O + Oxidized glutathione + 5-HETE in the cytosol. Glutathione: 5-HPETE oxidoreductase (EC 1.11.1.9), no gene assigned.
- 2 GSH + 15(S)-HPETE → H2O + Oxidized glutathione + 15(S)-HETE in the cytosol. Glutathione: 15-HPETE oxidoreductase (EC 1.11.1.9), no gene assigned.

glycine betaine biosynthesis IV (from glycine)
- S-Adenosyl-L-methionine + Sarcosine → S-Adenosyl-homocysteine + H+ + Dimethylglycine in the cytosol. S-adenosyl-L-methionine:sarcosine N-methyltransferase (EC 2.1.1.156, 2.1.1.157), no gene assigned.
- S-Adenosyl-homocysteine + H+ + BET → S-Adenosyl-L-methionine + Dimethylglycine in the cytosol. S-adenosyl-L-methionine:N,N-dimethylglycine N-methyltransferase (EC 2.1.1.157), no gene assigned.

long-chain fatty acid activation
- ATP + CoA + H+ + Myristic acid → PPi + AMP + Myristoyl-CoA in the cytosol. fatty-acid--CoA ligase (tetradecanoate) (EC 6.2.1.3), no gene assigned.

N-Glycan biosynthesis
- GDP-mannose + Dolichyl phosphate ⇌ GDP + Dolichyl phosphate D-mannose in the cytosol. GDPmannose:dolichyl-phosphate O-beta-D-mannosyltransferase (EC 2.4.1.83), no gene assigned.

S-adenosyl-L-methionine cycle I
- S-Ribosylhomocysteine → Homocysteine + 4-5-dihydroxy-2-3-pentanedione in the cytosol. S-(5-deoxy-D-ribos-5-yl)-L-homocysteine homocysteine-lyase (EC 4.4.1.21), no gene assigned.

Glycosphingolipid biosynthesis - ganglio series
- H2O + GM2 → N-Acetyl-D-chondrosamine + GM3 in the cytosol. N-Acetyl-D-galactosaminyl-(N-acetylneuraminyl)-D-galactosyl-D- (EC 3.2.1.52), no gene assigned.

Penicillin and cephalosporin biosynthesis
- H2O + Penam → H+ + Penicilloic acid in the cytosol. Penicillin hydrolase (EC 3.5.2.6), no gene assigned.

hypusine biosynthesis
- NADH + 2 H+ + Dehydrospermidine → NAD + Spermidine in the cytosol. rxn07308 (EC 2.5.1.46), no gene assigned.

UREA CYCLE
- 2 ATP + NH3 + H2CO3 → 2 ADP + Phosphate + H+ + Carbamoylphosphate in the cytosol. rxn07456 (EC 6.3.5.5), no gene assigned.

vancomycin resistance I
- H2O + Ala-Ala ⇌ 2 D-Alanine in the cytosol. D-Ala-D-Ala dipeptidase (EC 3.4.13.22, 3.4.17.14), no gene assigned.

Biosynthesis of unsaturated fatty acids
- NADPH + H+ + 3-Oxostearoyl-CoA → NADP + 3-Hydroxystearoyl-CoA in the cytosol. rxn07573 (EC 1.1.1.-), no gene assigned.

Lipoic acid metabolism
- Octanoyl-ACP + Apoprotein → H+ + ACP + Protein N6-(octanoyl)lysine in the cytosol. octanoyl-[acp]:protein N6-octanoyltransferase (EC 2.3.1.181), no gene assigned.
- 2 S-Adenosyl-L-methionine + 2 S + Protein N6-(octanoyl)lysine → 2 L-Methionine + 2 5'-Deoxyadenosine + Protein N6-(lipoyl)lysine in the cytosol. protein N6-(octanoyl)lysine:sulfur sulfurtransferase (EC 2.8.1.8), no gene assigned.

heptadecane biosynthesis
- ATP + H+ + ocdca + ACP ⇌ PPi + AMP + Octadecanoyl-ACP in the cytosol. acyl-[acyl-carrier-protein] synthetase  (n-C18:0) (EC 6.2.1.20), no gene assigned.

9-decynoate biosynthesis
- ATP + H+ + Decanoate + ACP ⇌ PPi + AMP + Decanoyl-ACP in the cytosol. acyl-[acyl-carrier-protein] synthetase  (n-C10:0) (EC 6.2.1.20), no gene assigned.

superpathway of cytosolic glycolysis (plants), pyruvate dehydrogenase and TCA cycle
- NAD + CoA + 2-Oxoglutarate → NADH + CO2 + Succinyl-CoA in the cytosol. 2-Oxogluterate dehydrogenase (EC 1.2.4.2, 1.8.1.4, 2.3.1.61), no gene assigned.

superpathway of fatty acid biosynthesis II (plant)
- NADH + H+ + (2E)-Hexadecenoyl-[acp] → NAD + Palmitoyl-ACP in the cytosol. enoyl-[acyl-carrier-protein] reductase (NADH) (n-C16:0) (EC 1.3.1.9), no gene assigned.

superpathway of branched chain amino acid biosynthesis
- NADPH + H+ + 2-Aceto-2-hydroxybutanoate → NADP + 2,3-Dihydroxy-3-methylvalerate in the cytosol. ketol-acid reductoisomerase (2-Acetolactate) (EC 1.1.1.86), no gene assigned.

superpathway of methylglyoxal degradation
- D-Lactate + Ubiquinone-8 → Pyruvate + Ubiquinol-8 in the cytosol. D-lactate dehydrogenase (EC 1.1.2.4), no gene assigned.

spermine and spermidine degradation I
- Acetyl-CoA + Spermidine → CoA + H+ + N1-Acetylspermidine in the cytosol. Spermidine acetyltransferase (EC 2.3.1.57), no gene assigned.

superpathway of phospholipid biosynthesis I (bacteria)
- Glycerol-3-phosphate + strcoa → CoA + 1-octadecanoyl-sn-glycerol 3-phosphate in the cytosol. stearoyl-glycerol-3-phosphate O-acyltransferase (EC 2.3.1.15), no gene assigned.

Retinol metabolism
- NADPH + H+ + Retinal → NADP + Retinol in the cytosol. retinol: NADP+ oxidoreductase (EC 1.1.1.-, 1.1.1.300), no gene assigned.
- NADP + 9-cis-Retinol ⇌ NADPH + H+ + 9-cis-Retinal in the cytosol. rxn11894 (EC 1.1.1.-), no gene assigned.

sulfide oxidation III (persulfide dioxygenase)
- H2O + O2 + S-Sulfanylglutathione → GSH + Sulfite in the cytosol. S-sulfanylglutathione:oxygen oxidoreductase (EC 1.13.11.18), no gene assigned.

ketogluconate metabolism
- NADP + L-Sorbosonate ⇌ NADPH + H+ + 2,5-diketo-D-gluconate in the cytosol. 2-dehydro-L-idonate:NADP+ 5-oxidoreductase (EC 1.1.1.274), no gene assigned.

ATP biosynthesis
- ADP [cytosol] + Phosphate [cytosol] + 4 H+ [extracellularC] → H2O [cytosol] + ATP [cytosol] + 3 H+ [cytosol]. ATP synthase (four protons for one ATP) (periplasm) (EC 3.6.3.14, 7.1.2.2), no gene assigned.

L-leucine degradation I
- ADP + Phosphate + Isovaleryl-CoA → ATP + CoA + Isovaleric acid in the cytosol. 4-Methyl-2-oxopentanoate:NAD+ oxidoreductase (EC 1.2.1.25), no gene assigned.